Viral life cycle - HIV-1 - Streptococcus pyogenes MGAS10394 (serotype M6)
KEGG pathway spa03250
Organism: Streptococcus pyogenes MGAS10394 (serotype M6) (Prokaryotes > Bacteria > Bacilli > Streptococcus)
Projected from a reference pathway through KEGG orthologs, so not all of it need apply to this organism.
Class: Genetic Information Processing > Information processing in viruses

Genes:
  M6_Spy0395: Peptidyl-prolyl cis-trans isomerase [K03767; EC 5.2.1.8]
